Isoquinoline alkaloid biosynthesis in Yersinia pestis KIM10+
Subsystem of Path2Models BMID000000141802, a genome-scale metabolic model of Yersinia pestis KIM10+. It holds 4 reactions and 4 genes.
The model assigns no subsystems; reactions are grouped by the KEGG pathway of their KEGG reaction, so a group may be only a fragment of its pathway. Arrows are two-way because the pipeline did not curate directions.

1. 3,4-Dihydroxy-L-phenylalanine carboxy-lyase (MNXR159_i), EC 4.1.1.25, 4.1.1.28
   H(+) + L-dopa zwitterion <-> CO(2) + dopamine  (intracellular)
   Genes: y2996

2. L-tyrosine carboxy-lyase (tyramine-forming) (MNXR5171_i), EC 4.1.1.25, 4.1.1.28
   H(+) + L-tyrosine zwitterion <-> CO(2) + tyramine  (intracellular)
   Genes: y2996

3. L-tyrosine:2-oxoglutarate aminotransferase (MNXR32524_i), EC 2.6.1.1, 2.6.1.5, 2.6.1.57, 2.6.1.9
   2-oxoglutarate + L-tyrosine zwitterion <-> 3-(4-hydroxyphenyl)pyruvate + L-glutamate  (intracellular)
   Genes: y2760 or y2622 or y0579

4. L-Tyrosine:oxygen oxidoreductase (deaminating) (MNXR14134_i), EC 1.4.3.2
   H(+) + H2O + dioxygen + L-tyrosine zwitterion <-> H(+) + NH4(+) + 3-(4-hydroxyphenyl)pyruvate + hydrogen peroxide  (intracellular)
   Genes: y0579 or y2622 or y2760